AGORA2 Enterococcus faecalis Com 6: Terpenoid backbone biosynthesis
Organism: Enterococcus faecalis Com 6
12 reactions and 5 genes.

1. 1-deoxy-D-xylulose 5-phosphate synthase, EC 4.1.3.37
   Glyceraldehyde 3-phosphate + H+ + Pyruvate → CO2 + 1-deoxy-D-xylulose 5-phosphate  (cytosol)

2. 1-deoxy-D-xylulose reductoisomerase, EC 1.1.1.267
   1-deoxy-D-xylulose 5-phosphate + H+ + NADPH → 2-C-methyl-D-erythritol 4-phosphate + NADP+  (cytosol)

3. 2-C-methyl-D-erythritol 4-phosphate cytidylyltransferase, EC 2.7.7.60
   2-C-methyl-D-erythritol 4-phosphate + CTP + H+ → 4-(cytidine 5-diphospho)-2-C-methyl-D-erythritol + Diphosphate  (cytosol)

4. 4-(cytidine 5-diphospho)-2-C-methyl-D-erythritol kinase, EC 2.7.1.148
   4-(cytidine 5-diphospho)-2-C-methyl-D-erythritol + ATP → 2-phospho-4-(cytidine 5-diphospho)-2-C-methyl-D-erythritol + ADP + H+  (cytosol)
   Genes: UE7_RS03605

5. 2-C-methyl-D-erythritol 2,4-cyclodiphosphate synthase, EC 4.6.1.12
   2-phospho-4-(cytidine 5-diphospho)-2-C-methyl-D-erythritol → 2-C-methyl-D-erythritol 2,4-cyclodiphosphate + CMP  (cytosol)
   Genes: UE7_RS03560

6. 2C-methyl-D-erythritol 2,4 cyclodiphosphate dehydratase, EC 1.17.7.1
   2-C-methyl-D-erythritol 2,4-cyclodiphosphate + NADH → 1-hydroxy-2-methyl-2-(E)-butenyl 4-diphosphate + H2O + NAD+  (cytosol)

7. 1-hydroxy-2-methyl-2-(E)-butenyl 4-diphosphate reductase (dmpp), EC 1.17.1.2
   1-hydroxy-2-methyl-2-(E)-butenyl 4-diphosphate + H+ + NADH → Dimethylallyl diphosphate + H2O + NAD+  (cytosol)

8. geranylgeranyltranstransferase, EC 2.5.1.81
   2-trans,6-trans,10-trans-geranylgeranyl diphosphate(3-) + Isopentenyl diphosphate → all-trans-Pentaprenyl diphosphate + Diphosphate  (cytosol)
   Genes: (UE7_RS16540 or UE7_RS11700) or UE7_RS16535

9. trans-pentaprenyltranstransferase, EC 2.5.1.90
   Isopentenyl diphosphate + all-trans-Pentaprenyl diphosphate → all-trans-Hexaprenyl diphosphate + Diphosphate  (cytosol)
   Genes: (UE7_RS11700 or UE7_RS16540) or UE7_RS16535

10. trans-hexaprenyltranstransferase, EC 2.5.1.30
   all-trans-Hexaprenyl diphosphate + Isopentenyl diphosphate → all-trans-Heptaprenyl diphosphate + Diphosphate  (cytosol)
   Genes: (UE7_RS11700 or UE7_RS16540) and UE7_RS16535

11. all-trans-Heptaprenyltransferase, EC 2.5.1.90
   all-trans-Heptaprenyl diphosphate + Isopentenyl diphosphate → all-trans-Octaprenyl diphosphate + Diphosphate  (cytosol)

12. prenyl transferase, EC 2.5.1.30
   Farnesyl diphosphate + 4 Isopentenyl diphosphate → all-trans-Heptaprenyl diphosphate + 4 Diphosphate  (cytosol)

Genes: UE7_RS03605, UE7_RS16540, UE7_RS11700, UE7_RS16535, UE7_RS03560